Psychrobacter_cryohalolentis_S28_bc23__testmultiplegenomes.RAST.fbamodel (TheMEMOLab/SalmonMicrobialGenomeAtlas_SMGA): One carbon pool by folate
Organism: Psychrobacter cryohalolentis
8 reactions and 7 genes.
The model file names no subsystems; reactions are grouped by the subsystem or pathway that their identifiers have in BiGG, VMH, KEGG or MetaCyc, so a group may be only a fragment of its pathway.

- NADP + 5-Methyltetrahydrofolate <-> NADPH + H+ + 5-10-Methylenetetrahydrofolate in the cytosol_0. 5-methyltetrahydrofolate:NADP+ oxidoreductase (EC 1.5.1.20), encoded by Psychrobacter_cryohalolentis_S28_bc23__testmultiplegenomes.RAST.CDS.1567.
- NADP + 5-10-Methylenetetrahydrofolate <-> NADPH + 5-10-Methenyltetrahydrofolate in the cytosol_0. 5,10-methylenetetrahydrofolate:NADP+ oxidoreductase (EC 1.5.1.5), encoded by Psychrobacter_cryohalolentis_S28_bc23__testmultiplegenomes.RAST.CDS.703.
- H2O + 5-10-Methenyltetrahydrofolate <-> H+ + 10-Formyltetrahydrofolate in the cytosol_0. 5,10-Methenyltetrahydrofolate 5-hydrolase(decyclizing) (EC 3.5.4.9), encoded by Psychrobacter_cryohalolentis_S28_bc23__testmultiplegenomes.RAST.CDS.703.
- 2 H+ + Tetrahydrofolate + N-Formyl-GAR <-> H2O + 5-10-Methenyltetrahydrofolate + GAR in the cytosol_0. rxn03005 (EC 2.1.2.2), encoded by Psychrobacter_cryohalolentis_S28_bc23__testmultiplegenomes.RAST.CDS.2008.
- H2O + 5-10-Methenyltetrahydrofolate <-> H+ + 5-Formyltetrahydrofolate in the cytosol_0. S Aminomethyldihydrolipoylprotein 6S tetrahydrofolate aminomethyltransferase ammonia forming (EC 2.1.2.10), encoded by Psychrobacter_cryohalolentis_S28_bc23__testmultiplegenomes.RAST.CDS.350.
- ATP + 5-Formyltetrahydrofolate -> ADP + Phosphate + 5-10-Methenyltetrahydrofolate in the cytosol_0. 5-Formyltetrahydrofolate cyclo-ligase (ADP-forming) (EC 6.3.3.2), encoded by Psychrobacter_cryohalolentis_S28_bc23__testmultiplegenomes.RAST.CDS.2052.
- NADP + Tetrahydrofolate <-> NADPH + H+ + Dihydrofolate in the cytosol_0. 5,6,7,8-Tetrahydrofolate:NADP+ oxidoreductase (EC 1.5.1.3), encoded by Psychrobacter_cryohalolentis_S28_bc23__testmultiplegenomes.RAST.CDS.1110 or Psychrobacter_cryohalolentis_S28_bc23__testmultiplegenomes.RAST.CDS.2502.
- NADP + Dihydrofolate <-> NADPH + H+ + Folate in the cytosol_0. Dihydrofolate:NADP+ oxidoreductase (EC 1.5.1.3), encoded by Psychrobacter_cryohalolentis_S28_bc23__testmultiplegenomes.RAST.CDS.1110 or Psychrobacter_cryohalolentis_S28_bc23__testmultiplegenomes.RAST.CDS.2502.

Genes: Psychrobacter_cryohalolentis_S28_bc23__testmultiplegenomes.RAST.CDS.1567, Psychrobacter_cryohalolentis_S28_bc23__testmultiplegenomes.RAST.CDS.703, Psychrobacter_cryohalolentis_S28_bc23__testmultiplegenomes.RAST.CDS.2052, Psychrobacter_cryohalolentis_S28_bc23__testmultiplegenomes.RAST.CDS.2008, Psychrobacter_cryohalolentis_S28_bc23__testmultiplegenomes.RAST.CDS.350, Psychrobacter_cryohalolentis_S28_bc23__testmultiplegenomes.RAST.CDS.1110, Psychrobacter_cryohalolentis_S28_bc23__testmultiplegenomes.RAST.CDS.2502